Cholesterol metabolism in Photobacterium sp SKA34
Subsystem of AGORA2 Photobacterium sp SKA34, a genome-scale metabolic model of Photobacterium sp SKA34, version 2.01. It holds 4 reactions and 3 genes.
Reactions are grouped by the subsystem they have in other AGORA2 strains.

- Dimethylallyl diphosphate + Isopentenyl diphosphate => Geranyl diphosphate + Diphosphate in the cytoplasm. Dimethylallyltranstransferase (EC 2.5.1.1), encoded by unknown gene and Photobacterium_sp_SKA34__.RAST.CDS.1264 and unknown gene and Photobacterium_sp_SKA34__.RAST.CDS.858.
- Geranyl diphosphate + Isopentenyl diphosphate => Farnesyl diphosphate + Diphosphate in the cytoplasm. Geranyltranstransferase (EC 2.5.1.10), encoded by Photobacterium_sp_SKA34__.RAST.CDS.858 and unknown gene and Photobacterium_sp_SKA34__.RAST.CDS.1264 and unknown gene.
- Farnesyl diphosphate + Isopentenyl diphosphate => 2-trans,6-trans,10-trans-geranylgeranyl diphosphate(3-) + Diphosphate in the cytoplasm. Farnesyltranstransferase (EC 2.5.1.29), encoded by Photobacterium_sp_SKA34__.RAST.CDS.1264.
- Farnesyl diphosphate + Isopentenyl diphosphate => Diphosphate + trans,trans,cis-Geranylgeranyl diphosphate in the cytoplasm. Farnesyltranstransferase (Trans, Trans, Cis-Geranylgeranyl Diphosphate-Generating) (EC 2.5.1.-), encoded by Photobacterium_sp_SKA34__.RAST.CDS.460.